Others in Escherichia coli ATCC 700728
Subsystem of AGORA2 Escherichia coli ATCC 700728, a genome-scale metabolic model of Escherichia coli ATCC 700728, version 2.01. It holds 6 reactions and 8 genes.

reaction | equation | compartment | EC | gene rule | PMID
CRNCDH: Carnityl-CoA dehydratse | L-Carnitinyl-CoA <=> crotonobetainyl-CoA + H2O | cytosol | 4.2.1.149 | BC33_RS22705 or WP_001310172.1 | -
DHBS: 2,3-dihydroxybenzoate adenylate synthase | 2,3-Dihydroxybenzoate + ATP + H+ => (2,3-Dihydroxybenzoyl)adenylate + Diphosphate | cytosol | 2.7.7.58 | BC33_RS19820 | -
PARGIH: Protein arginine iminohydrolase | L-Arginyl-Protein + H2O + H+ <=> Ammonium + Protein L-citrulline | cytosol | - | BC33_RS20150 | -
PRODTHLOX: NADPH protein-disulfide oxidoreductase | NADP+ + Protein dithiol <=> H+ + NADPH + Protein disulfide | cytosol | - | BC33_RS01295 | -
TPRDPCOAS: triphosphoribosyl-dephospho-CoA synthase | ATP + Dephospho-CoA + H+ <=> Adenine + 2-(5-triphosphoribosyl)-3-dephospho-CoA | cytosol | - | WP_001295473.1 or BC33_RS09580 | -
TRDOXOX: Peptide-methionine thioredoxin-disulfide S-oxidoreductase | H2O + Peptide-L-methionine + Oxidized thioredoxin <=> Peptide-L-methionine (R)-S-oxide + Reduced thioredoxin | cytosol | - | BC33_RS13335 | -